Carbon metabolism - Staphylococcus pasteuri
KEGG pathway spas01200
Organism: Staphylococcus pasteuri (Prokaryotes > Bacteria > Bacilli > Staphylococcus)
The steps and any description are KEGG's general ones. This genome's genes are matched to them by orthology.
Class: Pathway map

Carbon metabolism is the most basic aspect of life. This map presents an overall view of central carbon metabolism, where the number of carbons is shown for each compound denoted by a circle, excluding a cofactor (CoA, CoM, THF, or THMPT) that is replaced by an asterisk. The map contains carbon utilization pathways of glycolysis (map00010), pentose phosphate pathway (map00030), and citrate cycle (map00020), and six known carbon fixation pathways (map00710 and map00720) as well as some pathways of methane metabolism (map00680). The six carbon fixation pathways are: (1) reductive pentose phosphate cycle (Calvin cycle) in plants and cyanobacteria that perform oxygenic photosynthesis, (2) reductive citrate cycle in photosynthetic green sulfur bacteria and some chemolithoautotrophs, (3) 3-hydroxypropionate bi-cycle in photosynthetic green nonsulfur bacteria, two variants of 4-hydroxybutyrate pathways in Crenarchaeota called (4) hydroxypropionate-hydroxybutyrate cycle and (5) dicarboxylate-hydroxybutyrate cycle, and (6) reductive acetyl-CoA pathway in methanogenic bacteria.

Pentose phosphate pathway (Pentose phosphate cycle) (module M00004, complete in this genome):
(1) beta-D-Glucose 6-phosphate => D-Glucono-1,5-lactone 6-phosphate. beta-D-Glucose 6-phosphate + NADP+ <=> D-Glucono-1,5-lactone 6-phosphate + NADPH + H+ (R02736, EC 1.1.1.363, 1.1.1.49). Catalysed by glucose-6-phosphate 1-dehydrogenase: STP1_0084. Alternatively: beta-D-Glucose 6-phosphate + NAD+ <=> D-Glucono-1,5-lactone 6-phosphate + NADH + H+ (R10907, EC 1.1.1.363). Catalysed by glucose-6-phosphate 1-dehydrogenase: STP1_0084.
(2) D-Glucono-1,5-lactone 6-phosphate => 6-Phospho-D-gluconate. D-Glucono-1,5-lactone 6-phosphate + H2O <=> 6-Phospho-D-gluconate (R02035, EC 3.1.1.31). Catalysed by 6-phosphogluconolactonase: STP1_0438.
(3) 6-Phospho-D-gluconate => D-Ribulose 5-phosphate. 6-Phospho-D-gluconate + NADP+ <=> D-Ribulose 5-phosphate + CO2 + NADPH + H+ (R01528, EC 1.1.1.44). Catalysed by 6-phosphogluconate dehydrogenase: STP1_0087. Alternatively: 6-Phospho-D-gluconate + NAD+ <=> D-Ribulose 5-phosphate + CO2 + NADH + H+ (R10221, EC 1.1.1.343). Catalysed by 6-phosphogluconate dehydrogenase: STP1_0087.
(4) D-Ribulose 5-phosphate <=> D-Xylulose 5-phosphate (R01529, EC 5.1.3.1). Catalysed by ribulose-phosphate 3-epimerase: STP1_2253.
(5) From the product of step 3: D-Ribulose 5-phosphate <=> D-Ribose 5-phosphate. D-Ribose 5-phosphate <=> D-Ribulose 5-phosphate (R01056, EC 5.3.1.6). Catalysed by ribose 5-phosphate isomerase A: STP1_0821.
(6) D-Ribose 5-phosphate + D-Xylulose 5-phosphate <=> Sedoheptulose 7-phosphate + D-Glyceraldehyde 3-phosphate. Sedoheptulose 7-phosphate + D-Glyceraldehyde 3-phosphate <=> D-Ribose 5-phosphate + D-Xylulose 5-phosphate (R01641, EC 2.2.1.1). Catalysed by transketolase: STP1_2371.
(7) Sedoheptulose 7-phosphate + D-Glyceraldehyde 3-phosphate <=> D-Erythrose 4-phosphate + D-Fructose 6-phosphate (R08575, EC 2.2.1.2). Catalysed by transaldolase: STP1_0339.
(8) D-Erythrose 4-phosphate + D-Xylulose 5-phosphate <=> D-Fructose 6-phosphate + D-Glyceraldehyde 3-phosphate. D-Fructose 6-phosphate + D-Glyceraldehyde 3-phosphate <=> D-Erythrose 4-phosphate + D-Xylulose 5-phosphate (R01067, EC 2.2.1.1). Catalysed by transketolase: STP1_2371.
(9) D-Fructose 6-phosphate <=> alpha-D-Glucose 6-phosphate. alpha-D-Glucose 6-phosphate <=> D-Fructose 6-phosphate (R13199, EC 5.3.1.9). Catalysed by glucose-6-phosphate isomerase: STP1_2043.
(10) alpha-D-Glucose 6-phosphate <=> beta-D-Glucose 6-phosphate (R02739, EC 5.3.1.9). Catalysed by glucose-6-phosphate isomerase: STP1_2043.

Glycolysis (Embden-Meyerhof pathway), glucose => pyruvate (module M00001, complete in this genome):
(1) alpha-D-Glucose => alpha-D-Glucose 6-phosphate. ATP + alpha-D-Glucose <=> ADP + alpha-D-Glucose 6-phosphate (R01786, EC 2.7.1.2). Catalysed by glucokinase: STP1_0125.
(2) alpha-D-Glucose 6-phosphate <=> D-Fructose 6-phosphate. Reaction R13199 (STP1_2043), as in step 9 of module M00004.
(3) D-Fructose 6-phosphate => D-Fructose 1,6-bisphosphate. ATP + D-Fructose 6-phosphate <=> ADP + D-Fructose 1,6-bisphosphate (R00756, EC 2.7.1.11). Catalysed by 6-phosphofructokinase 1: STP1_0258.
(4) D-Fructose 1,6-bisphosphate <=> Glycerone phosphate + D-Glyceraldehyde 3-phosphate (R01068, EC 4.1.2.13). Catalysed by fructose-bisphosphate aldolase, class I: STP1_1109; fructose-bisphosphate aldolase, class II: STP1_0559.
(5) Glycerone phosphate <=> D-Glyceraldehyde 3-phosphate. D-Glyceraldehyde 3-phosphate <=> Glycerone phosphate (R01015, EC 5.3.1.1). Catalysed by triosephosphate isomerase (TIM): STP1_1863.
(6) D-Glyceraldehyde 3-phosphate <=> 3-Phospho-D-glyceroyl phosphate. D-Glyceraldehyde 3-phosphate + Orthophosphate + NAD+ <=> 3-Phospho-D-glyceroyl phosphate + NADH + H+ (R01061, EC 1.2.1.12, 1.2.1.59). Catalysed by glyceraldehyde 3-phosphate dehydrogenase (phosphorylating): STP1_1861; glyceraldehyde-3-phosphate dehydrogenase (NAD(P)+) (phosphorylating): STP1_0248. Alternatively: D-Glyceraldehyde 3-phosphate + Orthophosphate + NADP+ <=> 3-Phospho-D-glyceroyl phosphate + NADPH + H+ (R01063, EC 1.2.1.59). Catalysed by glyceraldehyde-3-phosphate dehydrogenase (NAD(P)+) (phosphorylating): STP1_0248.
(7) 3-Phospho-D-glyceroyl phosphate <=> 3-Phospho-D-glycerate. ATP + 3-Phospho-D-glycerate <=> ADP + 3-Phospho-D-glyceroyl phosphate (R01512, EC 2.7.2.3). Catalysed by phosphoglycerate kinase: STP1_1862.
(8) 3-Phospho-D-glycerate <=> 2-Phospho-D-glycerate. 2-Phospho-D-glycerate <=> 3-Phospho-D-glycerate (R01518, EC 5.4.2.11, 5.4.2.12). Catalysed by 2,3-bisphosphoglycerate-dependent phosphoglycerate mutase: STP1_0919, STP1_1502; 2,3-bisphosphoglycerate-independent phosphoglycerate mutase: STP1_1864.
(9) 2-Phospho-D-glycerate <=> Phosphoenolpyruvate. 2-Phospho-D-glycerate <=> Phosphoenolpyruvate + H2O (R00658, EC 4.2.1.11). Catalysed by enolase 1/2/3: STP1_1865.
(10) Phosphoenolpyruvate => Pyruvate. ATP + Pyruvate <=> ADP + Phosphoenolpyruvate (R00200, EC 2.7.1.40). Catalysed by pyruvate kinase: STP1_0257.

Citrate cycle (TCA cycle, Krebs cycle) (module M00009, complete in this genome):
(1) Acetyl-CoA + Oxaloacetate <=> Citrate. Citrate + CoA <=> Acetyl-CoA + H2O + Oxaloacetate (R00351, EC 2.3.3.1, 2.3.3.5). Catalysed by citrate synthase: STP1_0255.
(2) Citrate => Isocitrate. Citrate <=> cis-Aconitate + H2O (R01325, EC 4.2.1.3). Catalysed by aconitate hydratase: STP1_2380. Then: Isocitrate <=> cis-Aconitate + H2O (R01900, EC 4.2.1.3). Catalysed by aconitate hydratase: STP1_2380. Alternatively: Citrate <=> Isocitrate (R01324, EC 4.2.1.3). Catalysed by aconitate hydratase: STP1_2380.
(3) Isocitrate => 2-Oxoglutarate. Isocitrate + NADP+ <=> Oxalosuccinate + NADPH + H+ (R01899, EC 1.1.1.42). Catalysed by isocitrate dehydrogenase: STP1_0254. Then: Oxalosuccinate <=> 2-Oxoglutarate + CO2 (R00268, EC 1.1.1.42). Catalysed by isocitrate dehydrogenase: STP1_0254. Alternatively: Isocitrate + NADP+ <=> 2-Oxoglutarate + CO2 + NADPH + H+ (R00267, EC 1.1.1.42). Catalysed by isocitrate dehydrogenase: STP1_0254.
(4) 2-Oxoglutarate + Enzyme N6-(lipoyl)lysine => [Dihydrolipoyllysine-residue succinyltransferase] S-succinyldihydrolipoyllysine. 2-Oxoglutarate + Thiamin diphosphate <=> 3-Carboxy-1-hydroxypropyl-ThPP + CO2 (R00621, EC 1.2.4.2). Catalysed by 2-oxoglutarate dehydrogenase E1 component: STP1_0009. Then: 3-Carboxy-1-hydroxypropyl-ThPP + Enzyme N6-(lipoyl)lysine <=> [Dihydrolipoyllysine-residue succinyltransferase] S-succinyldihydrolipoyllysine + Thiamin diphosphate (R03316, EC 1.2.4.2). Catalysed by 2-oxoglutarate dehydrogenase E1 component: STP1_0009. Alternatively: 2-Oxoglutarate + Enzyme N6-(lipoyl)lysine <=> [Dihydrolipoyllysine-residue succinyltransferase] S-succinyldihydrolipoyllysine + CO2 (R01700, EC 1.2.4.2). Catalysed by 2-oxoglutarate dehydrogenase E1 component: STP1_0009.
(5) [Dihydrolipoyllysine-residue succinyltransferase] S-succinyldihydrolipoyllysine => Succinyl-CoA + Enzyme N6-(dihydrolipoyl)lysine. Succinyl-CoA + Enzyme N6-(dihydrolipoyl)lysine <=> CoA + [Dihydrolipoyllysine-residue succinyltransferase] S-succinyldihydrolipoyllysine (R02570, EC 2.3.1.61). Catalysed by 2-oxoglutarate dehydrogenase E2 component (dihydrolipoamide succinyltransferase): STP1_0008.
(6) Enzyme N6-(dihydrolipoyl)lysine => Enzyme N6-(lipoyl)lysine. Enzyme N6-(dihydrolipoyl)lysine + NAD+ <=> Enzyme N6-(lipoyl)lysine + NADH + H+ (R07618, EC 1.8.1.4). Catalysed by dihydrolipoyl dehydrogenase: STP1_0094, STP1_0978, STP1_2154.
* Alternative to steps 4-5: 2-Oxoglutarate <=> Succinyl-CoA. 2 Reduced ferredoxin + Succinyl-CoA + CO2 + 2 H+ <=> 2 Oxidized ferredoxin + 2-Oxoglutarate + CoA (R01197, EC 1.2.7.11, 1.2.7.3). Catalysed by 2-oxoglutarate/2-oxoacid ferredoxin oxidoreductase subunit alpha: STP1_2319; 2-oxoglutarate/2-oxoacid ferredoxin oxidoreductase subunit beta: STP1_2320.
(7) Succinyl-CoA <=> Succinate. ATP + Succinate + CoA <=> ADP + Orthophosphate + Succinyl-CoA (R00405, EC 6.2.1.5). Catalysed by succinyl-CoA synthetase alpha subunit: STP1_2278; succinyl-CoA synthetase beta subunit: STP1_2277.
(8) Succinate <=> Fumarate. Quinone + Succinate <=> Hydroquinone + Fumarate (R02164, EC 1.3.5.1). Catalysed by succinate dehydrogenase flavoprotein subunit: STP1_2198; succinate dehydrogenase iron-sulfur subunit: STP1_2199; succinate dehydrogenase cytochrome b subunit: STP1_2197.
(9) Fumarate <=> (S)-Malate. (S)-Malate <=> Fumarate + H2O (R01082, EC 4.2.1.2). Catalysed by fumarate hydratase, class II: STP1_0372.
(10) (S)-Malate => Oxaloacetate. (S)-Malate + NAD+ <=> Oxaloacetate + NADH + H+ (R00342, EC 1.1.1.37). Catalysed by malate dehydrogenase: STP1_1779. Alternatively: (S)-Malate + Quinone <=> Oxaloacetate + Hydroquinone (R00361, EC 1.1.5.4). Catalysed by malate dehydrogenase (quinone): STP1_1114.

Formaldehyde assimilation, ribulose monophosphate pathway (module M00345, complete in this genome):
(1) D-Ribulose 5-phosphate + Formaldehyde <=> D-arabino-Hex-3-ulose 6-phosphate (R05338, EC 4.1.2.43). Catalysed by 3-hexulose-6-phosphate synthase: STP1_1658.
(2) D-arabino-Hex-3-ulose 6-phosphate <=> D-Fructose 6-phosphate (R05339, EC 5.3.1.27). Catalysed by 6-phospho-3-hexuloisomerase: STP1_1659.
(3) D-Fructose 6-phosphate => D-Fructose 1,6-bisphosphate. Reaction R00756 (STP1_0258), as in step 3 of module M00001.
(4) D-Fructose 1,6-bisphosphate <=> D-Glyceraldehyde 3-phosphate. Reaction R01068 (STP1_1109, STP1_0559), as in step 4 of module M00001.

Glycine cleavage system (module M00621, complete in this genome):
(1) Glycine + Lipoylprotein <=> [Protein]-S8-aminomethyldihydrolipoyllysine + CO2 (R03425, EC 1.4.4.2). Catalysed by glycine cleavage system P protein (glycine dehydrogenase) subunit 1: STP1_0115; glycine cleavage system P protein (glycine dehydrogenase) subunit 2: STP1_0114.
(2) [Protein]-S8-aminomethyldihydrolipoyllysine + Tetrahydrofolate <=> Dihydrolipoylprotein + 5,10-Methylenetetrahydrofolate + Ammonia (R04125, EC 2.1.2.10). Catalysed by glycine cleavage system T protein (aminomethyltransferase): STP1_0116.
(3) Dihydrolipoylprotein => Lipoylprotein. Dihydrolipoylprotein + NAD+ <=> Lipoylprotein + NADH + H+ (R03815, EC 1.8.1.4). Catalysed by dihydrolipoyl dehydrogenase: STP1_0094, STP1_0978, STP1_2154.
(4) From the substrate of step 2: Glycine + Tetrahydrofolate => Ammonia + 5,10-Methylenetetrahydrofolate. Glycine + Tetrahydrofolate + NAD+ <=> 5,10-Methylenetetrahydrofolate + Ammonia + CO2 + NADH + H+ (R01221, EC 1.4.1.27). Catalysed by glycine cleavage system P protein (glycine dehydrogenase) subunit 1: STP1_0115; glycine cleavage system P protein (glycine dehydrogenase) subunit 2: STP1_0114; dihydrolipoyl dehydrogenase: STP1_0094, STP1_0978, STP1_2154; glycine cleavage system T protein (aminomethyltransferase): STP1_0116; glycine cleavage system H protein: STP1_1921.

Cysteine biosynthesis, serine => cysteine (module M00021, complete in this genome):
(1) L-Serine => O-Acetyl-L-serine. L-Serine + Acetyl-CoA <=> O-Acetyl-L-serine + CoA (R00586, EC 2.3.1.30). Catalysed by serine O-acetyltransferase: STP1_1610.
(2) O-Acetyl-L-serine + Hydrogen sulfide => L-Cysteine. O-Acetyl-L-serine + Hydrogen sulfide <=> L-Cysteine + Acetate (R00897, EC 2.5.1.47). Catalysed by cysteine synthase: STP1_1594.

Phosphate acetyltransferase-acetate kinase pathway, acetyl-CoA => acetate (module M00579, complete in this genome):
(1) Acetyl-CoA <=> Acetyl phosphate. Acetyl-CoA + Orthophosphate <=> CoA + Acetyl phosphate (R00230, EC 2.3.1.8). Catalysed by phosphate acetyltransferase: STP1_1674.
(2) Acetyl phosphate <=> Acetate. ATP + Acetate <=> ADP + Acetyl phosphate (R00315, EC 2.7.2.1). Catalysed by acetate kinase: STP1_0270.

Reductive citrate cycle (Arnon-Buchanan cycle) (module M00173, partly present):
(1) Acetyl-CoA <=> Pyruvate. 2 Reduced ferredoxin + Acetyl-CoA + CO2 + 2 H+ <=> 2 Oxidized ferredoxin + Pyruvate + CoA (R01196, EC 1.2.7.11). Catalysed by 2-oxoglutarate/2-oxoacid ferredoxin oxidoreductase subunit alpha: STP1_2319; 2-oxoglutarate/2-oxoacid ferredoxin oxidoreductase subunit beta: STP1_2320.
(2) Pyruvate => Phosphoenolpyruvate. ATP + Pyruvate + Orthophosphate <=> AMP + Phosphoenolpyruvate + Diphosphate (R00206, EC 2.7.9.1). Catalysed by pyruvate, orthophosphate dikinase: STP1_1116.
(3) Phosphoenolpyruvate => Oxaloacetate. Reaction R00345. No gene is listed for this step.
* Alternative to steps 2-3: Pyruvate => Oxaloacetate. ATP + Pyruvate + HCO3- <=> ADP + Orthophosphate + Oxaloacetate (R00344, EC 6.4.1.1). Catalysed by pyruvate carboxylase: STP1_2172.
(4) Oxaloacetate <=> (S)-Malate. Reaction R00342 (STP1_1779), as in step 10 of module M00009.
(5) (S)-Malate <=> Fumarate. Reaction R01082 (STP1_0372), as in step 9 of module M00009.
(6) Fumarate <=> Succinate. Reaction R02164 (STP1_2198, STP1_2199, STP1_2197), as in step 8 of module M00009.
(7) Succinate <=> Succinyl-CoA. Reaction R00405 (STP1_2278, STP1_2277), as in step 7 of module M00009.
(8) Succinyl-CoA <=> 2-Oxoglutarate. Reaction R01197 (STP1_2319, STP1_2320), as in the alternative to steps 4-5 of module M00009.
(9) 2-Oxoglutarate <=> Isocitrate. Reaction R00267 (STP1_0254), as in step 3 of module M00009.
(10) Isocitrate => cis-Aconitate. Reaction R01900 (STP1_2380), as in step 2 of module M00009.
(11) cis-Aconitate => Citrate. Reaction R01325 (STP1_2380), as in step 2 of module M00009.
(12) Citrate => (3S)-Citryl-CoA. Reaction R01322. No gene is listed for this step.
(13) (3S)-Citryl-CoA => Oxaloacetate + Acetyl-CoA. Reaction R00354. No gene is listed for this step.

Further reactions:
* Acetyl-CoA => Malonyl-CoA. ATP + Acetyl-CoA + HCO3- <=> ADP + Orthophosphate + Malonyl-CoA (R00742, EC 6.4.1.2). Catalysed by acetyl-CoA carboxylase, biotin carboxylase subunit: STP1_0102, STP1_0178; acetyl-CoA carboxylase carboxyl transferase subunit alpha: STP1_0259; acetyl-CoA carboxylase carboxyl transferase subunit beta: STP1_0260; acetyl-CoA carboxylase biotin carboxyl carrier protein: STP1_0103, STP1_0179.
* Acetoacetyl-CoA <=> Acetyl-CoA. 2 Acetyl-CoA <=> CoA + Acetoacetyl-CoA (R00238, EC 2.3.1.9). Catalysed by acetyl-CoA C-acetyltransferase: STP1_1451.
* D-Erythrose 4-phosphate + Glycerone phosphate => Sedoheptulose 1,7-bisphosphate. Sedoheptulose 1,7-bisphosphate <=> Glycerone phosphate + D-Erythrose 4-phosphate (R01829, EC 4.1.2.13). Catalysed by fructose-bisphosphate aldolase, class I: STP1_1109; fructose-bisphosphate aldolase, class II: STP1_0559.
* Hydrogen peroxide => Oxygen. 2 Hydrogen peroxide <=> Oxygen + 2 H2O (R00009, EC 1.11.1.6). Catalysed by catalase: STP1_2363.
* Glycine => L-Serine. 5,10-Methylenetetrahydrofolate + Glycine + H2O <=> Tetrahydrofolate + L-Serine (R00945, EC 2.1.2.1). Catalysed by glycine hydroxymethyltransferase: STP1_0547.
* (S)-Malate <=> Pyruvate. (S)-Malate + NAD+ <=> Pyruvate + CO2 + NADH + H+ (R00214, EC 1.1.1.38). Catalysed by malate dehydrogenase (oxaloacetate-decarboxylating): STP1_0261.
* Acetate => Acetyl-CoA. ATP + Acetate + CoA <=> AMP + Diphosphate + Acetyl-CoA (R00235, EC 6.2.1.1). Catalysed by acetyl-CoA synthetase: STP1_0296, STP1_1117.
* Formate + Tetrahydrofolate => 10-Formyltetrahydrofolate. Tetrahydrofolate + Formate + ATP <=> ADP + Orthophosphate + 10-Formyltetrahydrofolate (R00943, EC 6.3.4.3). Catalysed by formate--tetrahydrofolate ligase: STP1_0295.
* 10-Formyltetrahydrofolate => 5,10-Methenyltetrahydrofolate. 5,10-Methenyltetrahydrofolate + H2O <=> 10-Formyltetrahydrofolate + H+ (R01655, EC 3.5.4.9). Catalysed by methylenetetrahydrofolate dehydrogenase (NADP+) / methenyltetrahydrofolate cyclohydrolase: STP1_2122.
* 5,10-Methenyltetrahydrofolate => 5,10-Methylenetetrahydrofolate. 5,10-Methylenetetrahydrofolate + NADP+ <=> 5,10-Methenyltetrahydrofolate + NADPH (R01220, EC 1.5.1.5). Catalysed by methylenetetrahydrofolate dehydrogenase (NADP+) / methenyltetrahydrofolate cyclohydrolase: STP1_2122.
* Oxaloacetate => Phosphoenolpyruvate. ATP + Oxaloacetate <=> ADP + Phosphoenolpyruvate + CO2 (R00341, EC 4.1.1.49). Catalysed by phosphoenolpyruvate carboxykinase (ATP): STP1_0346.
* 3-Phospho-D-glycerate => 3-Phosphonooxypyruvate. 3-Phospho-D-glycerate + NAD+ <=> 3-Phosphonooxypyruvate + NADH + H+ (R01513, EC 1.1.1.95). Catalysed by D-3-phosphoglycerate dehydrogenase / 2-oxoglutarate reductase: STP1_0282.
* D-Ribose 5-phosphate <=> 5-Phospho-alpha-D-ribose 1-diphosphate. ATP + D-Ribose 5-phosphate <=> AMP + 5-Phospho-alpha-D-ribose 1-diphosphate (R01049, EC 2.7.6.1). Catalysed by ribose-phosphate pyrophosphokinase: STP1_1581.
* (Z)-But-2-ene-1,2,3-tricarboxylate <=> (2S,3R)-3-Hydroxybutane-1,2,3-tricarboxylate. (2S,3R)-3-Hydroxybutane-1,2,3-tricarboxylate <=> (Z)-But-2-ene-1,2,3-tricarboxylate + H2O (R04425, EC 4.2.1.99). Catalysed by aconitate hydratase A / 2-methylisocitrate dehydratase: STP1_2380.
* Pyruvate => Acetyl-CoA. Pyruvate + CoA + NAD+ <=> Acetyl-CoA + CO2 + NADH + H+ (R00209, EC 1.2.1.104). Catalysed by pyruvate dehydrogenase E1 component subunit alpha: STP1_2151; pyruvate dehydrogenase E1 component subunit beta: STP1_2152; dihydrolipoyl dehydrogenase: STP1_0094, STP1_0978, STP1_2154; pyruvate dehydrogenase E2 component (dihydrolipoyllysine-residue acetyltransferase): STP1_0975, STP1_2153.
* (S)-3-Hydroxybutanoyl-CoA <=> Acetoacetyl-CoA. (S)-3-Hydroxybutanoyl-CoA + NADP+ <=> Acetoacetyl-CoA + NADPH + H+ (R01976, EC 1.1.1.157). Catalysed by 3-hydroxybutyryl-CoA dehydrogenase: STP1_1283.
* 2-Oxoglutarate => Succinyl-CoA. 2-Oxoglutarate + CoA + NAD+ <=> Succinyl-CoA + CO2 + NADH + H+ (R08549, EC 1.2.1.105). Catalysed by 2-oxoglutarate dehydrogenase E1 component: STP1_0009; dihydrolipoyl dehydrogenase: STP1_0094, STP1_0978, STP1_2154; 2-oxoglutarate dehydrogenase E2 component (dihydrolipoamide succinyltransferase): STP1_0008.
* alpha-D-Glucose 6-phosphate <=> beta-D-Fructose 6-phosphate (R02740, EC 5.3.1.9). Catalysed by glucose-6-phosphate isomerase: STP1_2043.
* L-Serine => Ammonia + Pyruvate. L-Serine <=> Pyruvate + Ammonia (R00220, EC 4.3.1.17, 4.3.1.19). Catalysed by L-serine dehydratase: STP1_1022, STP1_1023; threonine dehydratase: STP1_0504.
* Ammonia => Carbamoyl phosphate. ATP + Ammonia + HCO3- <=> ADP + Carbamoyl phosphate + H2O (R00150, EC 2.7.2.2). Catalysed by carbamate kinase: STP1_1281.
* Formate => CO2. Formate + NAD+ <=> H+ + CO2 + NADH (R00519, EC 1.17.1.9). Catalysed by formate dehydrogenase: STP1_1322; formate dehydrogenase major subunit: STP1_0790.
* D-Gluconic acid => 6-Phospho-D-gluconate. ATP + D-Gluconic acid <=> ADP + 6-Phospho-D-gluconate (R01737, EC 2.7.1.12). Catalysed by gluconokinase: STP1_0987.
* Formamide => Formate + Ammonia. Formamide + H2O <=> Formate + Ammonia (R00524, EC 3.5.1.49). Catalysed by formamidase: STP1_1327.
* Links beta-D-Glucose and D-Glucono-1,5-lactone. beta-D-Glucose + NAD+ <=> D-Glucono-1,5-lactone + NADH + H+ (R01520, EC 1.1.1.47). Catalysed by glucose 1-dehydrogenase: STP1_0733.
* Links beta-D-Glucose and D-Glucono-1,5-lactone. beta-D-Glucose + NADP+ <=> D-Glucono-1,5-lactone + NADPH + H+ (R01521, EC 1.1.1.47). Catalysed by glucose 1-dehydrogenase: STP1_0733.

Modules complete in this genome:
* Cysteine biosynthesis, serine => cysteine (M00021)
* Formaldehyde assimilation, ribulose monophosphate pathway (M00345)
* Citrate cycle, first carbon oxidation, oxaloacetate => 2-oxoglutarate (M00010)
* Citrate cycle, second carbon oxidation, 2-oxoglutarate => oxaloacetate (M00011)
* Glycolysis, core module involving three-carbon compounds (M00002)
* Pentose phosphate pathway (Pentose phosphate cycle) (M00004)
* PRPP biosynthesis, ribose-5P => PRPP (M00005)
* Pentose phosphate pathway, oxidative phase, glucose-6P => ribulose-5P (M00006)
* Glycolysis (Embden-Meyerhof pathway), glucose => pyruvate (M00001)
* Pentose phosphate pathway, non-oxidative phase, fructose-6P => ribose-5P (M00007)
* Citrate cycle (TCA cycle, Krebs cycle) (M00009)
* Glycine cleavage system (M00621)
* Phosphate acetyltransferase-acetate kinase pathway, acetyl-CoA => acetate (M00579)
* Pentose phosphate pathway, archaea, fructose-6P => ribose-5P (M00580)
* Pyruvate oxidation, pyruvate => acetyl-CoA (M00307)
